KBase model GCF_000011545.1: Glycerolipid metabolism
Organism: Burkholderia pseudomallei K96243
4 reactions and 15 genes.
The model file names no subsystems; reactions are grouped by the subsystem or pathway that their identifiers have in BiGG, VMH, KEGG or MetaCyc, so a group may be only a fragment of its pathway.

reaction | equation | compartment | EC | gene rule | PMID
ATP:glycerol 3-phosphotransferase | ATP + Glycerol <=> ADP + H+ + Glycerol-3-phosphate | cytosol | 2.7.1.30 | BPSL0687 | -
Glycerol:NAD+ oxidoreductase | NAD + Glycerol <=> NADH + H+ + D-Glyceraldehyde | cytosol | 1.1.1.-, 1.1.1.1, 1.1.1.21 | BPSL0192 and BPSL2002 and BPSS1918 and BPSL2701 and BPSS1944 | -
D-Glyceraldehyde:NAD+ oxidoreductase | H2O + NAD + D-Glyceraldehyde => NADH + 2 H+ + Glycerate | cytosol | 1.2.1.3 | BPSL3369 and BPSL1647 and BPSL0222 and BPSL1020 and BPSS1878 and BPSS0904 | -
ATP:glycerone phosphotransferase | ATP + Glycerone <=> ADP + H+ + Glycerone-phosphate | cytosol | 2.7.1.29 | BPSL1613 or BPSS0261 or BPSS0260 | -